A KEGG organism pathway
Organism: Thermotoga sp. Cell2 (Prokaryotes > Bacteria > Thermotogota > Thermotoga)
Genes are placed on KEGG's reference pathway by orthology. The organism may not use every step.
Only part of this genome's gene assignments is listed here.

[Reaction sequence 1]
Step 1: D-Glucuronate <=> D-Fructuronate (R01482, EC 5.3.1.12). Catalysed by glucuronate isomerase: CELL2_04460.
Step 2: D-Fructuronate <=> D-Mannonate. D-Mannonate + NAD+ <=> D-Fructuronate + NADH + H+ (R02454, EC 1.1.1.57). Catalysed by fructuronate reductase: CELL2_04440.
Step 3: D-Mannonate <=> 2-Dehydro-3-deoxy-D-gluconate. D-Mannonate <=> 2-Dehydro-3-deoxy-D-gluconate + H2O (R05606, EC 4.2.1.8). Catalysed by mannonate dehydratase: CELL2_04435.
Step 4: 2-Dehydro-3-deoxy-D-gluconate <=> 2-Dehydro-3-deoxy-6-phospho-D-gluconate. ATP + 2-Dehydro-3-deoxy-D-gluconate <=> ADP + 2-Dehydro-3-deoxy-6-phospho-D-gluconate (R01541, EC 2.7.1.45). Catalysed by 2-dehydro-3-deoxygluconokinase: CELL2_04445.
Step 5: 2-Dehydro-3-deoxy-6-phospho-D-gluconate <=> Pyruvate + D-Glyceraldehyde 3-phosphate. 2-Dehydro-3-deoxy-6-phospho-D-gluconate <=> D-Glyceraldehyde 3-phosphate + Pyruvate (R05605, EC 4.1.2.14). Catalysed by 2-dehydro-3-deoxyphosphogluconate aldolase / (4S)-4-hydroxy-2-oxoglutarate aldolase: CELL2_04450.

[Further reactions]
- UDP-glucose <=> UDP-glucuronate. UDP-glucose + H2O + 2 NAD+ <=> UDP-glucuronate + 2 NADH + 2 H+ (R00286, EC 1.1.1.22). Catalysed by UDPglucose 6-dehydrogenase: CELL2_01590.
- beta-D-Glucuronoside => D-Glucuronate. H2O + beta-D-Glucuronoside <=> D-Glucuronate + Alcohol (R01478, EC 3.2.1.31). Catalysed by beta-glucuronidase: CELL2_08750.
- D-Xylulose <=> D-Xylulose 5-phosphate. ATP + D-Xylulose <=> ADP + D-Xylulose 5-phosphate (R01639, EC 2.7.1.17). Catalysed by xylulokinase: CELL2_03255, CELL2_04185.
- D-Galacturonate <=> D-Tagaturonate (R01983, EC 5.3.1.12). Catalysed by glucuronate isomerase: CELL2_04460.
- L-Xylulose <=> L-Xylulose 1-phosphate. ATP + L-Xylulose <=> ADP + L-Xylulose 1-phosphate (R01902, EC 2.7.1.5). Catalysed by rhamnulokinase: CELL2_08700.
- L-Xylulose 1-phosphate <=> Glycerone phosphate + Glycolaldehyde (R01785, EC 4.1.2.19). Catalysed by rhamnulose-1-phosphate aldolase: CELL2_08705.
- L-Xylulose <=> L-Lyxose (R01906, EC 5.3.1.-). Catalysed by L-rhamnose isomerase / sugar isomerase: CELL2_08710.
- D-Xylose <=> D-Xylulose (R01432, EC 5.3.1.5). Catalysed by xylose isomerase: CELL2_05920.
- D-Tagaturonate <=> D-Fructuronate (R11624, EC 5.1.2.7). Catalysed by tagaturonate epimerase: CELL2_02585.
- D-Ribulose 5-phosphate <=> D-Xylulose 5-phosphate (R01529, EC 5.1.3.1). Catalysed by ribulose-phosphate 3-epimerase: CELL2_05655.
- D-Arabinose <=> D-Ribulose (R01577, EC 5.3.1.3). Catalysed by L-fucose/D-arabinose isomerase: CELL2_03240.
- D-Ribulose <=> D-Ribulose 5-phosphate. ATP + D-Ribulose <=> ADP + D-Ribulose 5-phosphate (R01526, EC 2.7.1.16). Catalysed by ribulokinase: CELL2_03335.
- L-Arabinose <=> L-Ribulose (R01761, EC 5.3.1.4). Catalysed by L-arabinose isomerase: CELL2_03375.
- L-Ribulose <=> L-Ribulose 5-phosphate. ATP + L-Ribulose <=> ADP + L-Ribulose 5-phosphate (R02439, EC 2.7.1.16). Catalysed by ribulokinase: CELL2_03335.
- L-Ribulose 5-phosphate <=> D-Xylulose 5-phosphate (R05850, EC 5.1.3.4). Catalysed by L-ribulose-5-phosphate 4-epimerase: CELL2_03340.

This pathway is Pentose and glucuronate interconversions - Thermotoga sp. Cell2.
KEGG pathway thz00040
Class: Metabolism > Carbohydrate metabolism

[Modules complete in this genome]
- Glucuronate degradation, glucuronate => pyruvate + glyceraldehyde-3P (M00061)
